One subsystem of Lactobacillus plantarum strain SRCM101060 (Tjmoutinho/Lactobacillus), a genome-scale metabolic model of Lactiplantibacillus plantarum: 3 reactions and 5 genes.
The model file names no subsystems; reactions are grouped by the subsystem or pathway that their identifiers have in BiGG, VMH, KEGG or MetaCyc, so a group may be only a fragment of its pathway.

reaction | equation | compartment | EC | gene rule | PMID
4-hydroxy-5-phenyltetrahydro-1,3-oxazin-2-one:NAD+ oxidoreductase | NAD + 4-Hydroxy-5-phenyltetrahydro-1,3-oxazin-2-one ⇌ NADH + H+ + 5-Phenyl-1,3-oxazinane-2,4-dione | cytosol | 1.1.1.1 | 1590_._268_._peg_._1251 or 1590_._268_._peg_._20 or 1590_._268_._peg_._2959 or 1590_._268_._peg_._2963 or 1590_._268_._peg_._464 | -
alcophosphamide:NAD+ oxidoreductase | NADH + H+ + Aldophosphamide ⇌ NAD + Alcophosphamide | cytosol | 1.1.1.1 | 1590_._268_._peg_._1251 or 1590_._268_._peg_._20 or 1590_._268_._peg_._2959 or 1590_._268_._peg_._2963 or 1590_._268_._peg_._464 | -
2-phenyl-1,3-propanediol monocarbamate:NAD+ oxidoreductase | NAD + 2-Phenyl-1,3-propanediol monocarbamate ⇌ NADH + H+ + 3-Carbamoyl-2-phenylpropionaldehyde | cytosol | 1.1.1.1 | 1590_._268_._peg_._1251 or 1590_._268_._peg_._20 or 1590_._268_._peg_._2959 or 1590_._268_._peg_._2963 or 1590_._268_._peg_._464 | -

Subsystem: Drug metabolism - cytochrome P450